One subsystem of AGORA2 Escherichia coli KTE8, a genome-scale metabolic model of Escherichia coli KTE8, version 2.01: 4 reactions and 9 genes.

reaction | equation | compartment | EC | gene rule | PMID
Diphosphomevalonate Decarboxylase, Cytosol | (R)-5-Diphosphomevalonate + ATP => ADP + Carbon dioxide + Isopentenyl diphosphate + hydrogenphosphate | cytosol | - | WP_000137654.1 | -
Isopentenyl-Diphosphate D-Isomerase | Isopentenyl diphosphate <=> Dimethylallyl diphosphate | cytosol | 5.3.3.2 | WP_001192784.1 or WCI_RS08810 | -
(2E,6E)-farnesyl-diphosphate diphosphate-lyase(alpha-farnesene-forming) | Farnesyl diphosphate <=> alpha-Farnesene + Diphosphate | cytosol | - | WP_001297933.1 or WCI_RS11320 | -
Mevalonate Kinase (ATP) Cytosol | ATP + (R)-mevalonate => (R)-5-phosphonatomevalonate(3-) + ADP + proton | cytosol | - | WP_001219315.1 or WP_000559092.1 or WCI_RS11225 or WCI_RS09455 | -

Subsystem: Squalene and cholesterol synthesis